Pathway: Phosphonate and phosphinate metabolism - Salmonella enterica subsp. enterica serovar Gallinarum/pullorum RKS5078
KEGG pathway sel00440
Organism: Salmonella enterica subsp. enterica serovar Gallinarum/pullorum RKS5078 (Prokaryotes > Bacteria > Enterobacteria > Salmonella)
Derived from the reference map by orthology, which does not show that the pathway is active here.
Class: Metabolism > Metabolism of other amino acids

Reactions:
  Phosphonoacetaldehyde => Acetaldehyde. Phosphonoacetaldehyde + H2O <=> Acetaldehyde + Orthophosphate (R00747, EC 3.11.1.1). Catalysed by phosphonoacetaldehyde hydrolase: phnX (SPUL_2535).
  2-Aminoethylphosphonate => Phosphonoacetaldehyde. 2-Aminoethylphosphonate + Pyruvate <=> Phosphonoacetaldehyde + L-Alanine (R04152, EC 2.6.1.37). Catalysed by 2-aminoethylphosphonate-pyruvate transaminase: phnW (SPUL_2536).
  2-Aminoethylphosphonate => 2-Acetamidoethylphosphonate. Acetyl-CoA + 2-Aminoethylphosphonate <=> 2-Acetamidoethylphosphonate + CoA (R11479, EC 2.3.1.280). Catalysed by (aminoalkyl)phosphonate N-acetyltransferase / [protein]-L-lysine N-acetyltransferase: phnO (SPUL_4279).
